One subsystem of UO_31 (SysBioChalmers/EnzymeConstrained_humanModels), a genome-scale metabolic model of Homo sapiens: 622 reactions (part 2 of 3).

- nervonic acid [extracellular] <-> nervonic acid [boundary]. Exchange of Nervonic Acid, no gene assigned.
- stearate [extracellular] <-> stearate [boundary]. Exchange of Octadecanoate (N-C18:0), no gene assigned.
- oleate [extracellular] <-> oleate [boundary]. Exchange of Octadecenoate (N-C18:1), no gene assigned.
- PC-LD pool [extracellular] <-> PC-LD pool [boundary]. Exchange of Phosphatidylcholine (Homo Sapiens), no gene assigned.
- PE-LD pool [extracellular] <-> PE-LD pool [boundary]. Exchange of Phosphatidylethanolamine, no gene assigned.
- PG-CL pool [extracellular] <-> PG-CL pool [boundary]. Exchange of Phosphatidylglycerol (Homo Sapiens), no gene assigned.
- Phytanate [extracellular] <-> Phytanate [boundary]. Exchange of Phytanic Acid, no gene assigned.
- PS-LD pool [extracellular] <-> PS-LD pool [boundary]. Exchange of Phosphatidylserine (Homo Sapiens), no gene assigned.
- pentadecylic acid [extracellular] <-> pentadecylic acid [boundary]. Exchange of Pentadecanoate, no gene assigned.
- stearidonic acid [extracellular] <-> stearidonic acid [boundary]. Exchange of Stearidonic Acid, no gene assigned.
- TAG-VLDL pool [extracellular] <-> TAG-VLDL pool [boundary]. Exchange of Triacylglycerol (Homo Sapiens), no gene assigned.
- (6Z,9Z,12Z,15Z,18Z,21Z)-THA [extracellular] <-> (6Z,9Z,12Z,15Z,18Z,21Z)-THA [boundary]. Exchange of Tetracosahexaenoic Acid, N-3, no gene assigned.
- (9Z,12Z,15Z,18Z,21Z)-TPA [extracellular] <-> (9Z,12Z,15Z,18Z,21Z)-TPA [boundary]. Exchange of Tetracosapentaenoic Acid, N-3, no gene assigned.
- (6Z,9Z,12Z,15Z,18Z)-TPA [extracellular] <-> (6Z,9Z,12Z,15Z,18Z)-TPA [boundary]. Exchange of Tetracosapentaenoic Acid, N-6, no gene assigned.
- (9Z,12Z,15Z,18Z)-TTA [extracellular] <-> (9Z,12Z,15Z,18Z)-TTA [boundary]. Exchange of Tetracosatetraenoic Acid N-6, no gene assigned.
- EPA [extracellular] <-> EPA [boundary]. Exchange of Timnodonic Acid, no gene assigned.
- myristic acid [extracellular] <-> myristic acid [boundary]. Exchange of Tetradecanoate (N-C14:0), no gene assigned.
- cis-vaccenic acid [extracellular] <-> cis-vaccenic acid [boundary]. Exchange of Vaccenic Acid, no gene assigned.
- cholesterol-ester pool [extracellular] <-> cholesterol-ester pool [boundary]. Exchange of Cholesterol Ester (from FullR2), no gene assigned.
- cholest-5-ene-3beta,7alpha,24(S)-triol [extracellular] <-> cholest-5-ene-3beta,7alpha,24(S)-triol [boundary]. Exchange of 7-Alpha, 24(S)-Dihydroxycholesterol, no gene assigned.
- CTP [extracellular] <-> CTP [boundary]. Exchange of CTP, no gene assigned.
- dGMP [extracellular] <-> dGMP [boundary]. Exchange of dGMP, no gene assigned.
- dGTP [extracellular] <-> dGTP [boundary]. Exchange of dGTP, no gene assigned.
- glycerone [extracellular] <-> glycerone [boundary]. Exchange of Glycerone, no gene assigned.
- DHAP [extracellular] <-> DHAP [boundary]. Exchange of Glycerone Phosphate, no gene assigned.
- dTMP [extracellular] <-> dTMP [boundary]. Exchange of dTMP, no gene assigned.
- dTTP [extracellular] <-> dTTP [boundary]. Exchange of dTTP, no gene assigned.
- FAD [extracellular] <-> FAD [boundary]. Exchange of Flavin Adenine Dinucleotide Oxidized, no gene assigned.
- glucose-1-phosphate [extracellular] <-> glucose-1-phosphate [boundary]. Exchange of Alpha-D-Glucose 1-Phosphate, no gene assigned.
- gamma-glutamyl-beta-cyanoalanine [extracellular] <-> gamma-glutamyl-beta-cyanoalanine [boundary]. Exchange of Gamma-Glutamyl-Beta-Cyanoalanine, no gene assigned.
- uroporphyrinogen I [extracellular] <-> uroporphyrinogen I [boundary]. Exchange of Uroporphyrinogeni, no gene assigned.
- coproporphyrinogen I [extracellular] <-> coproporphyrinogen I [boundary]. Exchange of Coproporphyrinogeni, no gene assigned.
- gamma-glutamyl-3-aminopropiononitrile [extracellular] <-> gamma-glutamyl-3-aminopropiononitrile [boundary]. Exchange of Gamma-Glutamyl-3-Aminopropiononitrile, no gene assigned.
- GM2 [extracellular] <-> GM2 [boundary]. Exchange of Gm2-Pool, no gene assigned.
- GM1 [extracellular] <-> GM1 [boundary]. Exchange of Gm1-Pool, no gene assigned.
- PRPP [extracellular] <-> PRPP [boundary]. Exchange of 5-O-Phosphonato-Alpha-D-Ribofuranosyl Diphosphate, no gene assigned.
- UDP-glucose [extracellular] <-> UDP-glucose [boundary]. Exchange of [ (2R, 3S, 4R, 5R)-5- (2, 4-Dioxo-1, 2, 3, 4-Tetrahydropyrimidin-1-Yl)-3, 4-Dihydroxyoxolan-2-Yl]Methyl {[ (3R, 4S, 5S, 6R)-3, 4, 5-Trihydroxy-6- (Hydroxymethyl)Oxan-2-Yl Phosphonato]Oxy}Phosphonate, no gene assigned.
- CDP [extracellular] <-> CDP [boundary]. Exchange of CDP, no gene assigned.
- dTDP [extracellular] <-> dTDP [boundary]. Exchange of ({[ (2R, 3S, 5R)-3-Hydroxy-5- (5-Methyl-2, 4-Dioxo-1, 2, 3, 4-Tetrahydropyrimidin-1-Yl)Oxolan-2-Yl]Methyl Phosphonato}Oxy)Phosphonate, no gene assigned.
- L-3-cyanoalanine [extracellular] <-> L-3-cyanoalanine [boundary]. Exchange of L-3-Cyanoalanine, no gene assigned.
- antitrypsin [extracellular] <-> antitrypsin [boundary]. Exchange of Antitrypsin, no gene assigned.
- apoA1 [extracellular] <-> apoA1 [boundary]. Exchange of Apoa1, no gene assigned.
- chitobiose [extracellular] <-> chitobiose [boundary]. Exchange of Chitobiose, no gene assigned.
- Chenodeoxycholate [extracellular] <-> Chenodeoxycholate [boundary]. Exchange of Chenodeoxycholate, no gene assigned.
- tauroursodeoxycholate [extracellular] <-> tauroursodeoxycholate [boundary]. Exchange of Tauroursodeoxycholate, no gene assigned.
- glycoursodeoxycholate [extracellular] <-> glycoursodeoxycholate [boundary]. Exchange of Glycoursodeoxycholate, no gene assigned.
- sulfochenodeoxycholate [extracellular] <-> sulfochenodeoxycholate [boundary]. Chenodeoxycholic acid 3-sulfate exchange, no gene assigned.
- glutathionyl-leukotriene C4 [extracellular] <-> glutathionyl-leukotriene C4 [boundary]. Exchange of Glutathionyl-Leuc4, no gene assigned.
- S-glutathionyl-2-4-dinitrobenzene [extracellular] <-> S-glutathionyl-2-4-dinitrobenzene [boundary]. Exchange of S-Glutathionyl-2-4-Dinitrobenzene, no gene assigned.
- S-glutathionyl-ethacrynic acid [extracellular] <-> S-glutathionyl-ethacrynic acid [boundary]. Exchange of S-Glutathionyl-Ethacrynic-Acid, no gene assigned.
- lithocholate [extracellular] <-> lithocholate [boundary]. Exchange of Lithocholate, no gene assigned.
- ursodeoxycholate [extracellular] <-> ursodeoxycholate [boundary]. Ursodeoxycholic acid exchange, no gene assigned.
- sulfotaurolithocholate [extracellular] <-> sulfotaurolithocholate [boundary]. Exchange of 2-[ (4R)-4-[ (1S, 2S, 5R, 7R, 10R, 11S, 14R, 15R)-2, 15-Dimethyl-5- (Sulfonatooxy)Tetracyclo[8.7.0.0^{2, 7}.0^{11, 15}]Heptadecan-14-Yl]Pentanamido]Ethane-1-Sulfonate, no gene assigned.
- reverse triiodthyronine [extracellular] <-> reverse triiodthyronine [boundary]. Exchange of Reverse-Triiodthyronine, no gene assigned.
- malonyl-CoA [extracellular] <-> malonyl-CoA [boundary]. Exchange of Malonyl Coenzyme A, no gene assigned.
- eicosanoyl-CoA [extracellular] <-> eicosanoyl-CoA [boundary]. Exchange of Arachidyl Coenzyme A, no gene assigned.
- CoA [extracellular] <-> CoA [boundary]. Exchange of Coenzyme A, no gene assigned.
- 3-oxodocosanoyl-CoA [extracellular] <-> 3-oxodocosanoyl-CoA [boundary]. Exchange of 3-Oxodocosanoyl Coenzyme A, no gene assigned.
- maltononaose [extracellular] <-> maltononaose [boundary]. Exchange of Maltononaose, no gene assigned.
- 2,3-cyclic-UMP [extracellular] <-> 2,3-cyclic-UMP [boundary]. Exchange of 2',3'-Cyclic UMP, no gene assigned.
- 3-UMP [extracellular] <-> 3-UMP [boundary]. Exchange of 3'-UMP, no gene assigned.
- ceramide pool [extracellular] <-> ceramide pool [boundary]. Exchange of N-Acylsphingosine, no gene assigned.
- alloxan [extracellular] <-> alloxan [boundary]. Exchange of Alloxan, no gene assigned.
- hepoxilin A3 [extracellular] <-> hepoxilin A3 [boundary]. Exchange of (5Z, 9E, 14Z)- (8Xi, 11R, 12S)-11, 12-Epoxy-8-Hydroxyicosa-5, 9, 14-Trienoate, no gene assigned.
- 3-Hydroxy-Tetradecanoyl Carnitine [extracellular] <-> 3-Hydroxy-Tetradecanoyl Carnitine [boundary]. Exchange of 3-Hydroxy-Tetradecanoyl Carnitine, no gene assigned.
- cis-erucic acid [extracellular] <-> cis-erucic acid [boundary]. Exchange of Docosenoic Acid (C22:1), no gene assigned.
- behenic acid [extracellular] <-> behenic acid [boundary]. Exchange of Behenic Acid, no gene assigned.
- trans-4-hydroxy-L-proline [extracellular] <-> trans-4-hydroxy-L-proline [boundary]. Exchange of Hydroxy Proline, no gene assigned.
- 3alpha,12alpha-dihydroxy-5beta-cholanate [extracellular] <-> 3alpha,12alpha-dihydroxy-5beta-cholanate [boundary]. Exchange of Deoxycholic Acid, no gene assigned.
- taurodeoxycholate [extracellular] <-> taurodeoxycholate [boundary]. Exchange of Taurodeoxycholic Acid, no gene assigned.
- FMN [extracellular] <-> FMN [boundary]. Exchange of FMN, no gene assigned.
- SAH [extracellular] <-> SAH [boundary]. Exchange of S-Adenosyl-L-Homocysteine, no gene assigned.
- kynurenine [extracellular] <-> kynurenine [boundary]. Exchange of L-Kynurenine, no gene assigned.
- quinolinate [extracellular] <-> quinolinate [boundary]. Exchange of Quinolinic Acid, no gene assigned.
- 3-hydroxy-L-kynurenine [extracellular] <-> 3-hydroxy-L-kynurenine [boundary]. Exchange, no gene assigned.
- O-acetylcarnitine [extracellular] <-> O-acetylcarnitine [boundary]. Exchange of O-Acetylcarnitine, no gene assigned.
- O-propanoylcarnitine [extracellular] <-> O-propanoylcarnitine [boundary]. Exchange of O-Propanoylcarnitine, no gene assigned.
- (6Z,9Z)-octadecadienoylcarnitine [extracellular] <-> (6Z,9Z)-octadecadienoylcarnitine [boundary]. Exchange of 6Z,9Z-Octadecadienoylcarnitine, no gene assigned.
- octadecenoylcarnitine(5) [extracellular] <-> octadecenoylcarnitine(5) [boundary]. Exchange of L-Oleoylcarnitine, no gene assigned.
- stearoylcarnitine [extracellular] <-> stearoylcarnitine [boundary]. Exchange of O-Octadecanoyl-R-Carnitine, no gene assigned.
- L-palmitoylcarnitine [extracellular] <-> L-palmitoylcarnitine [boundary]. Exchange of L-Palmitoylcarnitine, no gene assigned.
- palmitoleoyl-carnitine [extracellular] <-> palmitoleoyl-carnitine [boundary]. Exchange of Palmitoleoyl-Carnitine, no gene assigned.
- 12(S)-HPETE [extracellular] <-> 12(S)-HPETE [boundary]. Exchange of 12-Hydroperoxyeicosa-5, 8, 10, 14-Tetraenoate, no gene assigned.
- SAM [extracellular] <-> SAM [boundary]. Exchange of S-Adenosyl-L-Methionine, no gene assigned.
- 13(S)-HPODE [extracellular] <-> 13(S)-HPODE [boundary]. Exchange of 13(S)-HPODE, no gene assigned.
- 5beta-cholestane-3alpha,7alpha,12alpha,24s,25-pentol [extracellular] <-> 5beta-cholestane-3alpha,7alpha,12alpha,24s,25-pentol [boundary]. Transport of 5Beta-Cholestane-3Alpha, 7Alpha, 12Alpha, 24S, 25-Pentol, ABC Transport, no gene assigned.
- 15(S)-HETrE [extracellular] <-> 15(S)-HETrE [boundary]. Exchange of 15-Hydroxy- (8Z, 11Z, 13E)-Eicosatrienoate, no gene assigned.
- homogentisate [extracellular] <-> homogentisate [boundary]. Exchange of Homogentisate, no gene assigned.
- 2-Linoleoylglycerophosphocholine [extracellular] <-> 2-Linoleoylglycerophosphocholine [boundary]. Exchange of 2-Linoleoylglycerophosphocholine, no gene assigned.
- 2-Oleoylglycerophosphocholine [extracellular] <-> 2-Oleoylglycerophosphocholine [boundary]. Exchange of 2-Oleoylglycerophosphocholine, no gene assigned.
- 2-Stearoylglycerophosphocholine [extracellular] <-> 2-Stearoylglycerophosphocholine [boundary]. Exchange of 2-Stearoylglycerophosphocholine, no gene assigned.
- 1-Arachidonoyl-Glycero-3-Phosphocholine [extracellular] <-> 1-Arachidonoyl-Glycero-3-Phosphocholine [boundary]. Exchange of 1-Arachidonoyl-Glycero-3-Phosphocholine, no gene assigned.
- 1-Docosahexaenoylglycerophosphocholine [extracellular] <-> 1-Docosahexaenoylglycerophosphocholine [boundary]. Exchange of 1-Docosahexaenoylglycerophosphocholine, no gene assigned.
- 1-Eicosadienoylglycerophosphocholine (Delta 11,14) [extracellular] <-> 1-Eicosadienoylglycerophosphocholine (Delta 11,14) [boundary]. Exchange of 1-Eicosadienoylglycerophosphocholine (Delta 11, 14), no gene assigned.
- 1-Eicosatrienoylglycerophosphocholine (Delta 11, 14, 17) [extracellular] <-> 1-Eicosatrienoylglycerophosphocholine (Delta 11, 14, 17) [boundary]. Exchange of 1-Eicosatrienoylglycerophosphocholine (Delta 11, 14, 17), no gene assigned.
- 1-Heptadecanoylglycerophosphocholine [extracellular] <-> 1-Heptadecanoylglycerophosphocholine [boundary]. Exchange of 1-Heptadecanoylglycerophosphocholine, no gene assigned.
- 1-Linoleoylglycerophosphocholine (Delta 9,12) [extracellular] <-> 1-Linoleoylglycerophosphocholine (Delta 9,12) [boundary]. Exchange of 1-Linoleoylglycerophosphocholine (Delta 9, 12), no gene assigned.
- 1-Myristoylglycerophosphocholine [extracellular] <-> 1-Myristoylglycerophosphocholine [boundary]. Exchange of 1-Myristoylglycerophosphocholine, no gene assigned.
- 1-Pentadecanoylglycerophosphocholine, Sn1-Lpc (15:0) [extracellular] <-> 1-Pentadecanoylglycerophosphocholine, Sn1-Lpc (15:0) [boundary]. Exchange of 1-Pentadecanoylglycerophosphocholine, Sn1-Lpc (15:0), no gene assigned.
- 1-Octadeca-Trienoylglycerophosphocholine, Sn1-Lpc (18:3, Delta 9, 12, 15) [extracellular] <-> 1-Octadeca-Trienoylglycerophosphocholine, Sn1-Lpc (18:3, Delta 9, 12, 15) [boundary]. Exchange of 1-Octadeca-Trienoylglycerophosphocholine, Sn1-Lpc (18:3, Delta 9, 12, 15), no gene assigned.
- 1-Octadeca-Trienoylglycerophosphocholine, Sn1-Lpc (18:3, Delta 6, 9, 12) [extracellular] <-> 1-Octadeca-Trienoylglycerophosphocholine, Sn1-Lpc (18:3, Delta 6, 9, 12) [boundary]. Exchange of 1-Octadeca-Trienoylglycerophosphocholine, Sn1-Lpc (18:3, Delta 6, 9, 12), no gene assigned.
- 1-Nonadecanoylglycerophosphocholine, Sn1-Lpc (19:0) [extracellular] <-> 1-Nonadecanoylglycerophosphocholine, Sn1-Lpc (19:0) [boundary]. Exchange of 1-NoNADecanoylglycerophosphocholine, Sn1-Lpc (19:0), no gene assigned.
- 1-Eicosenoylglycerophosphocholine (Delta 11) ,Sn1-Lpc (20:1) [extracellular] <-> 1-Eicosenoylglycerophosphocholine (Delta 11) ,Sn1-Lpc (20:1) [boundary]. Exchange of 1-Eicosenoylglycerophosphocholine (Delta 11) , Sn1-Lpc (20:1), no gene assigned.
- 1-Dihomo-Linolenoylglycerophosphocholine (20:3, Delta 8, 11, 14), Lysopc A C20:3 [extracellular] <-> 1-Dihomo-Linolenoylglycerophosphocholine (20:3, Delta 8, 11, 14), Lysopc A C20:3 [boundary]. Exchange of 1-Dihomo-Linolenoylglycerophosphocholine (20:3, Delta 8, 11, 14), Lysopc A C20:3, no gene assigned.
- 1-Eicosatetraenoylglycerophosphocholine (Delta 8, 11, 14, 17), Sn1-Lpc (20:4) [extracellular] <-> 1-Eicosatetraenoylglycerophosphocholine (Delta 8, 11, 14, 17), Sn1-Lpc (20:4) [boundary]. Exchange of 1-Eicosatetraenoylglycerophosphocholine (Delta 8, 11, 14, 17), Sn1-Lpc (20:4), no gene assigned.
- 1-Eicosapentenoylglycerophosphocholine (Delta 5, 8, 11, 14, 17), Sn1-Lpc (20:5) [extracellular] <-> 1-Eicosapentenoylglycerophosphocholine (Delta 5, 8, 11, 14, 17), Sn1-Lpc (20:5) [boundary]. Exchange of 1-Eicosapentenoylglycerophosphocholine (Delta 5, 8, 11, 14, 17), Sn1-Lpc (20:5), no gene assigned.
- 1-Docosatetraenoylglycerophosphocholine (Delta 7, 10, 13, 16), Sn1-Lpc (22:4) [extracellular] <-> 1-Docosatetraenoylglycerophosphocholine (Delta 7, 10, 13, 16), Sn1-Lpc (22:4) [boundary]. Exchange of 1-Docosatetraenoylglycerophosphocholine (Delta 7, 10, 13, 16), Sn1-Lpc (22:4), no gene assigned.
- 1-Docosapentenoylglycerophosphocholine (Delta 7, 10, 13, 16, 19), Sn1-Lpc (22:5)-W3 [extracellular] <-> 1-Docosapentenoylglycerophosphocholine (Delta 7, 10, 13, 16, 19), Sn1-Lpc (22:5)-W3 [boundary]. Exchange of 1-Docosapentenoylglycerophosphocholine (Delta 7, 10, 13, 16, 19), Sn1-Lpc (22:5)-W3, no gene assigned.
- 1-Docosapentenoylglycerophosphocholine (Delta 4, 7, 10, 13, 16), Sn1-Lpc (22:5)-W6 [extracellular] <-> 1-Docosapentenoylglycerophosphocholine (Delta 4, 7, 10, 13, 16), Sn1-Lpc (22:5)-W6 [boundary]. Exchange of 1-Docosapentenoylglycerophosphocholine (Delta 4, 7, 10, 13, 16), Sn1-Lpc (22:5)-W6, no gene assigned.
- 1-Docosahexenoylglycerophosphocholine (Delta 4, 7, 10, 13, 16, 19), Sn1-Lpc (22:6) [extracellular] <-> 1-Docosahexenoylglycerophosphocholine (Delta 4, 7, 10, 13, 16, 19), Sn1-Lpc (22:6) [boundary]. Exchange of 1-Docosahexenoylglycerophosphocholine (Delta 4, 7, 10, 13, 16, 19), Sn1-Lpc (22:6), no gene assigned.
- 1-Lignocericylglycerophosphocholine (24:0), Lysopc A C24 [extracellular] <-> 1-Lignocericylglycerophosphocholine (24:0), Lysopc A C24 [boundary]. Exchange of 1-Lignocericylglycerophosphocholine (24:0), Lysopc A C24, no gene assigned.
- 1-Oleoylglycerophosphocholine (Delta 9) [extracellular] <-> 1-Oleoylglycerophosphocholine (Delta 9) [boundary]. Exchange of 1-Oleoylglycerophosphocholine (Delta 9), no gene assigned.
- 1-Palmitoylglycerophosphocholine [extracellular] <-> 1-Palmitoylglycerophosphocholine [boundary]. Exchange of 1-Palmitoylglycerophosphocholine, no gene assigned.
- 1-Palmitoleoylglycerophosphocholine (Delta 9) [extracellular] <-> 1-Palmitoleoylglycerophosphocholine (Delta 9) [boundary]. Exchange of 1-Palmitoleoylglycerophosphocholine (Delta 9), no gene assigned.
- 1-Stearoylglycerophosphocholine [extracellular] <-> 1-Stearoylglycerophosphocholine [boundary]. Exchange of 1-Stearoylglycerophosphocholine, no gene assigned.
- L-hydroxylysine [extracellular] <-> L-hydroxylysine [boundary]. Exchange of Erythro-5-Hydroxy-L-Lysinium, no gene assigned.
- 1-Didecanoylglycerophosphoethanolamine (C12:0 Pe) [extracellular] <-> 1-Didecanoylglycerophosphoethanolamine (C12:0 Pe) [boundary]. Exchange of 1-Didecanoylglycerophosphoethanolamine (C12:0 Pe), no gene assigned.
- 1-Tridecanoylglycerophosphoethanolamine (C13:0 Pe) [extracellular] <-> 1-Tridecanoylglycerophosphoethanolamine (C13:0 Pe) [boundary]. Exchange of 1-Tridecanoylglycerophosphoethanolamine (C13:0 Pe), no gene assigned.
- 1-Myristoylglycerophosphoethanolamine (C14:0 Pe) [extracellular] <-> 1-Myristoylglycerophosphoethanolamine (C14:0 Pe) [boundary]. Exchange of 1-Myristoylglycerophosphoethanolamine (C14:0 Pe), no gene assigned.
- 1-Pentadecanoylglycerophosphoethanolamine (C15:0 Pe) [extracellular] <-> 1-Pentadecanoylglycerophosphoethanolamine (C15:0 Pe) [boundary]. Exchange of 1-Pentadecanoylglycerophosphoethanolamine (C15:0 Pe), no gene assigned.
- 1-Hexadecenoylglycerophosphoethanolamine (C16:1 Pe, Delta 9) [extracellular] <-> 1-Hexadecenoylglycerophosphoethanolamine (C16:1 Pe, Delta 9) [boundary]. Exchange of 1-Hexadecenoylglycerophosphoethanolamine (C16:1 Pe, Delta 9), no gene assigned.
- 1-Heptadecanoylglycerophosphoethanolamine (C17:0 Pe) [extracellular] <-> 1-Heptadecanoylglycerophosphoethanolamine (C17:0 Pe) [boundary]. Exchange of 1-Heptadecanoylglycerophosphoethanolamine (C17:0 Pe), no gene assigned.
- 1-Eicosatrienoylglycerophosphoethanolamine (Delta 11, 14, 17), Lpe (20:3) [extracellular] <-> 1-Eicosatrienoylglycerophosphoethanolamine (Delta 11, 14, 17), Lpe (20:3) [boundary]. Exchange of 1-Eicosatrienoylglycerophosphoethanolamine (Delta 11, 14, 17), Lpe (20:3), no gene assigned.
- 1-Docosahexenoylglyceroethanolamine (Delta 4, 7, 10, 13, 16, 19), Lpe (22:6) [extracellular] <-> 1-Docosahexenoylglyceroethanolamine (Delta 4, 7, 10, 13, 16, 19), Lpe (22:6) [boundary]. Exchange of 1-Docosahexenoylglyceroethanolamine (Delta 4, 7, 10, 13, 16, 19), Lpe (22:6), no gene assigned.
- 2-Linoleoylglycerophosphoethanolamine [extracellular] <-> 2-Linoleoylglycerophosphoethanolamine [boundary]. Exchange of 2-Linoleoylglycerophosphoethanolamine, no gene assigned.
- 1-Arachidonoyl-Sn-Glycero-3-Phosphoethanolamine [extracellular] <-> 1-Arachidonoyl-Sn-Glycero-3-Phosphoethanolamine [boundary]. Exchange of 1-Arachidonoyl-Sn-Glycero-3-Phosphoethanolamine, no gene assigned.
- 1-Dihomo-Linolenoylglycerophosphoethanolamine (20:3, Delta 8, 11, 14) [extracellular] <-> 1-Dihomo-Linolenoylglycerophosphoethanolamine (20:3, Delta 8, 11, 14) [boundary]. Exchange of 1-Dihomo-Linolenoylglycerophosphoethanolamine (20:3, Delta 8, 11, 14), no gene assigned.
- 1-Linoleoylglycerophosphoethanolamine (Delta 9,12) [extracellular] <-> 1-Linoleoylglycerophosphoethanolamine (Delta 9,12) [boundary]. Exchange of 1-Linoleoylglycerophosphoethanolamine (Delta 9, 12), no gene assigned.
- 1-Oleoylglycerophosphoethanolamine (Delta 9) [extracellular] <-> 1-Oleoylglycerophosphoethanolamine (Delta 9) [boundary]. Exchange of 1-Oleoylglycerophosphoethanolamine (Delta 9), no gene assigned.
- 1-Palmitoylglycerophosphoethanolamine [extracellular] <-> 1-Palmitoylglycerophosphoethanolamine [boundary]. Exchange of 1-Palmitoylglycerophosphoethanolamine, no gene assigned.
- 1-Stearoylglycerophosphoethanolamine [extracellular] <-> 1-Stearoylglycerophosphoethanolamine [boundary]. Exchange of 1-Stearoylglycerophosphoethanolamine, no gene assigned.
- Sm (D18:0/24:1), Sphingomyelin [extracellular] <-> Sm (D18:0/24:1), Sphingomyelin [boundary]. Exchange of Sphingomyelin (D18:0/24:1), no gene assigned.
- Sm (D18:1/14:0), Sphingomyelin [extracellular] <-> Sm (D18:1/14:0), Sphingomyelin [boundary]. Exchange of Sphingomyelin (D18:1/14:0), no gene assigned.
- Sm (D18:1/15:0), Sphingomyelin [extracellular] <-> Sm (D18:1/15:0), Sphingomyelin [boundary]. Exchange of Sphingomyelin (D18:1/15:0), no gene assigned.
- Sm (D18:1/16:0), Sphingomyelin [extracellular] <-> Sm (D18:1/16:0), Sphingomyelin [boundary]. Exchange of Sphingomyelin (D18:1/16:0), no gene assigned.
- Sm (D18:1/16:1), Sphingomyelin [extracellular] <-> Sm (D18:1/16:1), Sphingomyelin [boundary]. Exchange of Sphingomyelin (D18:1/16:1), no gene assigned.
- Sm (D18:1/17:0), Sphingomyelin [extracellular] <-> Sm (D18:1/17:0), Sphingomyelin [boundary]. Exchange of Sphingomyelin (D18:1/17:0), no gene assigned.
- Sm (D18:1/18:0), Sphingomyelin [extracellular] <-> Sm (D18:1/18:0), Sphingomyelin [boundary]. Exchange of Sphingomyelin (D18:1/18:0), no gene assigned.
- Sm (D18:1/18:1), Sphingomyelin [extracellular] <-> Sm (D18:1/18:1), Sphingomyelin [boundary]. Exchange of Sphingomyelin (D18:1/18:1), no gene assigned.
- Sm (D18:1/20:0), Sphingomyelin [extracellular] <-> Sm (D18:1/20:0), Sphingomyelin [boundary]. Exchange of Sphingomyelin (D18:1/20:0), no gene assigned.
- Sm (D18:1/20:1), Sphingomyelin [extracellular] <-> Sm (D18:1/20:1), Sphingomyelin [boundary]. Exchange of Sphingomyelin (D18:1/20:1), no gene assigned.
- Sm (D18:1/21:0), Sphingomyelin [extracellular] <-> Sm (D18:1/21:0), Sphingomyelin [boundary]. Exchange of Sphingomyelin (D18:1/21:0), no gene assigned.
- Sm (D18:1/22:0), Sphingomyelin [extracellular] <-> Sm (D18:1/22:0), Sphingomyelin [boundary]. Exchange of Sphingomyelin (D18:1/22:0), no gene assigned.
- Sm (D18:1/22:1), Sphingomyelin [extracellular] <-> Sm (D18:1/22:1), Sphingomyelin [boundary]. Exchange of Sphingomyelin (D18:1/22:1), no gene assigned.
- Sm (D18:1/23:0), Sphingomyelin [extracellular] <-> Sm (D18:1/23:0), Sphingomyelin [boundary]. Exchange of Sphingomyelin (D18:1/23:0), no gene assigned.
- Sm (D18:0/24:0), Sphingomyelin [extracellular] <-> Sm (D18:0/24:0), Sphingomyelin [boundary]. Exchange of Sphingomyelin (D18:0/24:0), no gene assigned.
- Sm (D18:0/25:0), Sphingomyelin [extracellular] <-> Sm (D18:0/25:0), Sphingomyelin [boundary]. Exchange of Sphingomyelin (D18:0/25:0), no gene assigned.
- 1-Vaccenoyl-Cholesterol, Cholesterol-Ester (18:1, Delta 11) [extracellular] <-> 1-Vaccenoyl-Cholesterol, Cholesterol-Ester (18:1, Delta 11) [boundary]. Exchange of 1-Vaccenoyl-Cholesterol, Cholesterol-Ester (18:1, Delta 11), no gene assigned.
- 1-Linoleoyl-Cholesterol, Cholesterol-Ester (18:2, Delta 9, 12) [extracellular] <-> 1-Linoleoyl-Cholesterol, Cholesterol-Ester (18:2, Delta 9, 12) [boundary]. Exchange of 1-Linoleoyl-Cholesterol, Cholesterol-Ester (18:2, Delta 9, 12), no gene assigned.
- 1-Gamma-Linolenoyl-Cholesterol, Cholesterol-Ester (18:3, Delta 6, 9, 12) [extracellular] <-> 1-Gamma-Linolenoyl-Cholesterol, Cholesterol-Ester (18:3, Delta 6, 9, 12) [boundary]. Exchange of 1-Gamma-Linolenoyl-Cholesterol, Cholesterol-Ester (18:3, Delta 6, 9, 12), no gene assigned.
- Cholesteryl Arachidonate, Cholesterol-Ester (20:4, Delta 5,8,11,14) [extracellular] <-> Cholesteryl Arachidonate, Cholesterol-Ester (20:4, Delta 5,8,11,14) [boundary]. Exchange of Cholesteryl Arachidonate, Cholesterol-Ester (20:4, Delta 5, 8, 11, 14), no gene assigned.
- 1-Timnodnoyl-Cholesterol, Cholesterol-Ester (20:5, Delta 5,8,11,14,17) [extracellular] <-> 1-Timnodnoyl-Cholesterol, Cholesterol-Ester (20:5, Delta 5,8,11,14,17) [boundary]. Exchange of 1-Timnodnoyl-Cholesterol, Cholesterol-Ester (20:5, Delta 5, 8, 11, 14, 17), no gene assigned.
- Cholesteryl Docosahexanoate, Cholesterol-Ester (22:6, Delta 4,7,10,13,16,19) [extracellular] <-> Cholesteryl Docosahexanoate, Cholesterol-Ester (22:6, Delta 4,7,10,13,16,19) [boundary]. Exchange of Cholesteryl Docosahexanoate, Cholesterol-Ester (22:6, Delta 4, 7, 10, 13, 16, 19), no gene assigned.
- cis-gondoic acid [extracellular] <-> cis-gondoic acid [boundary]. Exchange of 11-Cis-Eicosenoate, no gene assigned.
- lauric acid [extracellular] <-> lauric acid [boundary]. Exchange of Laurate, no gene assigned.
- (9E)-tetradecenoic acid [extracellular] <-> (9E)-tetradecenoic acid [boundary]. Exchange of Tetradecenoate (N-C14:1), no gene assigned.
- hippurate [extracellular] <-> hippurate [boundary]. Exchange of Hippurate (Benzoylglycinate), no gene assigned.
- P-Cresol [extracellular] <-> P-Cresol [boundary]. P-Cresol Exchange, no gene assigned.
- Glycyl-Histidyl-Asparagine [extracellular] <-> Glycyl-Histidyl-Asparagine [boundary]. Exchange of GlyHisAsn, no gene assigned.
- Lysyl-Tyrosyl-Isoleucine [extracellular] <-> Lysyl-Tyrosyl-Isoleucine [boundary]. Exchange of LystyrIle, no gene assigned.
- Tryptophanyl-Isoleucyl-Tryptophan [extracellular] <-> Tryptophanyl-Isoleucyl-Tryptophan [boundary]. Exchange of TrpIleTrp, no gene assigned.
- SM pool [extracellular] <-> SM pool [boundary]. Exchange of Sphingomyelin, no gene assigned.
- N-acetylgalactosamine [extracellular] <-> N-acetylgalactosamine [boundary]. Exchange of N-Acetylgalactosamine, no gene assigned.

Subsystem: Exchange/demand reactions